MetaCyc:stachyose degradation in an organism or community that the file does not name
Subsystem of Model Exported from COBRA Toolbox (emilpaulitz/PCM), a genome-scale metabolic model of an organism or community that the file does not name. It holds 10 reactions and 2 genes.

- Uridine triphosphate + alpha-D-Galactose 1-phosphate -> Diphosphate, Pyrophosphate + UDP-alpha-D-galactose + H+, proton in the chloroplast. UTP:alpha-D-galactose-1-phosphate uridylyltransferase, no gene assigned. Evidence and GPR from Uniprot or BRENDA
- Diphosphate, Pyrophosphate + UDP-alpha-D-galactose + H+, proton -> Uridine triphosphate + alpha-D-Galactose 1-phosphate in the chloroplast. UTP:alpha-D-galactose-1-phosphate uridylyltransferase (reversible), no gene assigned. Evidence and GPR from Uniprot or BRENDA
- Uridine triphosphate + H+, proton + Glucose 1-phosphate -> Diphosphate, Pyrophosphate + UDP-Glucose in the chloroplast. UDPG pyrophosphorylase (EC 2.7.7.9), encoded by ATJea_3G51440.
- Diphosphate, Pyrophosphate + UDP-Glucose -> Uridine triphosphate + H+, proton + Glucose 1-phosphate in the chloroplast. UDPG pyrophosphorylase (reversible) (EC 2.7.7.9), encoded by ATJea_3G51440.
- UDP-alpha-D-galactose + 2 H+, proton + Glucose 1-phosphate -> UDP-Glucose + alpha-D-Galactose 1-phosphate in the chloroplast. UDP-glucose:alpha-D-galactose-1-phosphate uridylyltransferase (reversible), no gene assigned. Evidence and GPR from Uniprot or BRENDA
- UDP-Glucose + alpha-D-Galactose 1-phosphate -> UDP-alpha-D-galactose + 2 H+, proton + Glucose 1-phosphate in the chloroplast. UDP-glucose:alpha-D-galactose-1-phosphate uridylyltransferase, no gene assigned. Evidence and GPR from Uniprot or BRENDA
- UDP-alpha-D-galactose -> UDP-Glucose in the chloroplast. UDPG epimerase (reversible) (EC 5.1.3.2), encoded by ATJea_2G37980.
- UDP-Glucose -> UDP-alpha-D-galactose in the chloroplast. UDPG epimerase (EC 5.1.3.2), encoded by ATJea_2G37980.
- Adenosine 5-triphosphate + H+, proton + alpha-D-Galactose -> Adenosine 5-diphosphate + alpha-D-Galactose 1-phosphate in the chloroplast. ATP:alpha-D-galactose 1-phosphotransferase, no gene assigned. Evidence and GPR from Uniprot or BRENDA
- Adenosine 5-diphosphate + alpha-D-Galactose 1-phosphate -> Adenosine 5-triphosphate + H+, proton + alpha-D-Galactose in the chloroplast. ATP:alpha-D-galactose 1-phosphotransferase (reversible), no gene assigned. Evidence and GPR from Uniprot or BRENDA